AGORA2 Bacillus cereus VD166: Miscellaneous
Organism: Bacillus cereus VD166
22 reactions and 60 genes.

- alpha-Amino acid + H2O + NADP+ ⇌ 2-Oxocarboxylate + NADPH + Ammonium in the cytosol. alpha-amino acid:NADP+ oxidoreductase (deaminating), encoded by IK9_RS03670 or WP_000171355.1.
- H2O + L-2-Amino acid + NAD+ ⇌ 2-Oxocarboxylate + NADH + Ammonium in the cytosol. L-amino-aicd:NAD+ oxidoreductase (deaminating), encoded by IK9_RS03670 or WP_000171355.1.
- 2-Oxocarboxylate + H+ ⇌ Aldehyde + CO2 in the cytosol. 2-Oxo-acid carboxy-lyase, encoded by IK9_RS12455.
- Aldehyde + H2O + O2 → R total + Hydrogen peroxide + H+ in the cytosol. Aldehyde:oxygen oxidoreductase, encoded by WP_000084919.1.
- Amide + H2O ⇌ R total + Ammonium in the cytosol. Amide hydrolase, encoded by (WP_001036992.1 or IK9_RS24040 or IK9_RS13395 or WP_000436698.1) or (WP_000285233.1 or IK9_RS19120 or WP_000337602.1 or IK9_RS29900 or WP_000337598.1 or IK9_RS12805) or (WP_000768740.1 or WP_000346251.1 or WP_000844680.1 or IK9_RS11190 or IK9_RS08420 or IK9_RS09755).
- Primary alcohol + NAD+ ⇌ Aldehyde + H+ + NADH in the cytosol. primary_alcohol:NAD+ oxidoreductase, encoded by IK9_RS02625 or WP_000644512.1 or WP_001214234.1 or IK9_RS11720 or IK9_RS13535 or WP_000645267.1 or WP_000438850.1 or WP_001158674.1.
- D-Amino acid + H+ + Pyruvate ⇌ 2-Oxocarboxylate + D-alanine in the cytosol. D-Amino acid:pyruvate aminotransferase, encoded by WP_000312927.1 or WP_000648383.1.
- ADP + beta-L-Aldose 1-phosphate ⇌ ADP-aldose + phosphate in the cytosol. ADP:alpha-D-aldose-1-phosphate adenylyltransferase, encoded by WP_000107516.1.
- 2,3-bisphosphonato-D-glycerate(5-) + ATP + H+ ⇌ ADP + Cyclic 2,3-bisphospho-D-glycerate + phosphate in the cytosol. cyclic 2,3-diphosphoglycerate synthase, encoded by WP_000488386.1 or IK9_RS25865.
- 2-Deoxyribonucleoside triphosphate + H2O + Oxidized thioredoxin ⇌ Ribonucleoside triphosphate + Reduced thioredoxin in the cytosol. 2-Deoxyribonucleoside triphosphate:oxydized-thioredoxin 2-oxidoreductase, encoded by WP_000940066.1.
- L-arginine + Glyceraldehyde 3-phosphate ⇌ H+ + L-N2-(2-Carboxyethyl)arginine + phosphate in the cytosol. D-Glyceraldehyde 3-phosphate phosphatase, encoded by IK9_RS22410 or IK9_RS22655 or WP_000413254.1 or WP_000411274.1.
- CO2 + H2O ⇌ H+ + Bicarbonate in the cytosol. Carboxylic Acid Dissociation (EC 4.2.1.1), encoded by WP_000838169.1 or IK9_RS00535 or IK9_RS09195 or WP_000926476.1 or WP_001086259.1 or IK9_RS26905.
- Peptidylproline-(Omega=0) ⇌ Peptidylproline-(Omega=180) in the cytosol. Peptidylproline Cis-Trans-Isomerase (EC 5.2.1.8), encoded by WP_002204764.1 or WP_000727348.1.
- tRNA-Containing-N7-Methylguanine + S-Adenosyl-L-homocysteine + H+ ⇌ tRNA-Guanine + S-Adenosyl-L-methionine in the cytosol. S-Adenosyl-L-Methionine:tRNA Guanine N7-Methyltransferase; (EC 2.1.1.33), encoded by WP_001095648.1.
- 2-Hydroxymethylnaphthalene + NAD+ ⇌ 2-Naphthaldehyde + H+ + NADH in the cytosol. alcohol:NAD+ oxidoreductase, encoded by WP_000644512.1 or WP_001214234.1 or IK9_RS02625 or IK9_RS13535 or IK9_RS11720 or WP_000645267.1 or WP_001158674.1 or WP_000438850.1.
- 1-Hydroxymethylnaphthalene + NAD+ ⇌ 1-Naphthaldehyde + H+ + NADH in the cytosol. alcohol:NAD+ oxidoreductase, encoded by IK9_RS02625 or WP_001214234.1 or WP_000644512.1 or IK9_RS11720 or IK9_RS13535 or WP_000645267.1 or WP_000438850.1 or WP_001158674.1.
- [Acetyl-CoA carboxylase] phosphate + H2O ⇌ [Acetyl-CoA carboxylase] + H+ + phosphate in the cytosol. [Acetyl-CoA carboxylase] phosphate phosphohydrolase, encoded by WP_000437797.1 or WP_000832371.1.
- Hydrogen peroxide + methanol → formaldehyde + 2 H2O in the cytosol. Peroxidase (Multiple Substrates) (EC 1.11.1.21, 1.11.1.6, 1.11.1.7), encoded by IK9_RS00645 or WP_001003610.1 or IK9_RS18505 or IK9_RS09880 or IK9_RS00640 or IK9_RS19885 or WP_001069177.1 or WP_000348758.1.
- Secondary alcohol + NAD+ ⇌ H+ + Ketone + NADH in the cytosol. Secondary_alcohol:NAD+ oxidoreductase, encoded by IK9_RS11720 or IK9_RS13535 or IK9_RS02625 or WP_000644512.1 or WP_001214234.1 or WP_001158674.1 or WP_000438850.1 or WP_000645267.1.
- D-tagatofuranose 6-phosphate(2-) + CTP ⇌ D-tagatofuranose 1,6-bisphosphate(4-) + CDP + H+ in the cytosol. CTP:D-Tagatose 6-Phosphate 1-Phosphotransferase, encoded by IK9_RS23490 or IK9_RS23495 or WP_000148218.1.
- D-tagatofuranose 6-phosphate(2-) + ITP(3-) ⇌ D-tagatofuranose 1,6-bisphosphate(4-) + H+ + IDP(3-) in the cytosol. ITP:D-Tagatose 6-Phosphate 1-Phosphotransferase, encoded by IK9_RS23490 or IK9_RS23495 or WP_000148218.1.
- Methylmalonate + Hydrogen peroxide + H+ ⇌ 2-methyl-3-oxopropanoate + H2O + O2 in the cytosol. (S)-Methylmalonate Semialdehyde:Oxygen Oxidoreductase Valine, Leucine And Isoleucine Degradation (EC 1.2.3.1), encoded by WP_000084919.1.